One subsystem of Brevundimonas-naejangsanensis (paromita98/RECONSTRUCTION-OF-GENOME-SCALE-METABOLIC-MODEL), a genome-scale metabolic model of Brevundimonas naejangsanensis: 3 reactions.

reaction | equation | compartment | EC | gene rule | PMID
UDPglucose 4-epimerase | UDP-glucose <-> UDP-galactose | cytosol | 5.1.3.2 | - | -
UDP-N-acetyl-D-glucosamine 4-epimerase | UDP-N-acetylglucosamine <-> UDP-N-acetyl-D-galactosamine | cytosol | 5.1.3.7 | - | -
dTDPglucose 4-epimerase | dTDPglucose <-> dTDP-galactose | cytosol | 5.1.3.2 | - | -

Subsystem: D-galactose detoxification